Pentose phosphate pathway in Timonella senegalensis JC301
Subsystem of EMBL GEMs Timonella senegalensis JC301, a genome-scale metabolic model of Timonella senegalensis JC301. It holds 11 reactions and 11 genes.
The model file names no subsystems; reactions are grouped by the subsystem or pathway that their identifiers have in BiGG, VMH, KEGG or MetaCyc, so a group may be only a fragment of its pathway.

- 2-Dehydro-3-deoxy-D-gluconate 6-phosphate → Glyceraldehyde 3-phosphate + Pyruvate in the cytosol. 2-dehydro-3-deoxy-phosphogluconate aldolase (EC 4.1.2.55), encoded by WP_019148752.1.
- Glyceraldehyde 3-phosphate + Sedoheptulose 7-phosphate ⇌ D-Erythrose 4-phosphate + D-Fructose 6-phosphate in the cytosol. Transaldolase (EC 2.2.1.2), encoded by WP_019147796.1.
- Sedoheptulose 1,7-bisphosphate ⇌ Dihydroxyacetone phosphate + D-Erythrose 4-phosphate in the cytosol. Sedoheptulose 1,7-bisphosphate D-glyceraldehyde-3-phosphate-lyase (EC 4.1.2.13), encoded by WP_019148215.1.
- D-Erythrose 4-phosphate + D-Xylulose 5-phosphate ⇌ D-Fructose 6-phosphate + Glyceraldehyde 3-phosphate in the cytosol. Transketolase (EC 2.2.1.1), encoded by WP_019148045.1.
- Alpha-D-Ribose 5-phosphate + D-Xylulose 5-phosphate ⇌ Glyceraldehyde 3-phosphate + Sedoheptulose 7-phosphate in the cytosol. Transketolase (EC 2.2.1.1), encoded by WP_019148045.1.
- ATP + Sedoheptulose 7-phosphate → ADP + H+ + Sedoheptulose 1,7-bisphosphate in the cytosol. Phosphofructokinase (s7p) (EC 2.7.1.11), encoded by WP_019148007.1.
- D-Glucose 6-phosphate + NADP+ ⇌ 6-phospho-D-glucono-1,5-lactone + H+ + NADPH in the cytosol. Glucose 6-phosphate dehydrogenase (EC 1.1.1.49), encoded by WP_019148044.1.
- 6-phospho-D-glucono-1,5-lactone + H2O → 6-Phospho-D-gluconate + H+ in the cytosol. 6-phosphogluconolactonase (EC 3.1.1.31), encoded by WP_019148042.1 or WP_081581454.1.
- 6-Phospho-D-gluconate + NADP+ → CO2 + NADPH + D-Ribulose 5-phosphate in the cytosol. Phosphogluconate dehydrogenase (EC 1.1.1.44), encoded by WP_019148977.1.
- D-Ribulose 5-phosphate ⇌ D-Xylulose 5-phosphate in the cytosol. Ribulose 5-phosphate 3-epimerase (EC 5.1.3.1), encoded by WP_019148096.1.
- Alpha-D-Ribose 5-phosphate ⇌ D-Ribulose 5-phosphate in the cytosol. Ribose-5-phosphate isomerase (EC 5.3.1.6), encoded by WP_019148558.1.

Genes: WP_019148752.1, WP_019148215.1, WP_019148044.1, WP_019148977.1, WP_019148007.1, WP_019148042.1, WP_081581454.1, WP_019148096.1, WP_019148558.1, WP_019147796.1, WP_019148045.1